Heme synthesis in Acinetobacter sp ATCC 27244
Subsystem of AGORA2 Acinetobacter sp ATCC 27244, a genome-scale metabolic model of Acinetobacter sp ATCC 27244, version 2.01. It holds 9 reactions and 8 genes.

- Fe2+ + Protoporphyrin → 2 H+ + Protoheme in the cytosol. Ferrochelatase, Cytosol, encoded by HMPREF0023_RS12935. MetaNetX MNXR70157.
- Farnesyl diphosphate + H2O + Protoheme → Heme O + Diphosphate in the cytosol. Heme O synthase (EC 2.5.1.-), encoded by HMPREF0023_RS01605. MetaNetX MNXR83103.
- L-Glutamate 1-semialdehyde ⇌ 5-Amino-4-oxopentanoate in the cytosol. glutamate-1-semialdehyde aminotransferase (EC 5.4.3.8), encoded by HMPREF0023_RS00760. MetaNetX MNXR2422.
- 2 5-Amino-4-oxopentanoate → 2 H2O + H+ + Porphobilinogen in the cytosol. Porphobilinogen Synthase (EC 4.2.1.24), encoded by HMPREF0023_RS00175. Rhea 24067; KEGG R00036; MetaNetX MNXR103095.
- H2O + 4 Porphobilinogen → Hydroxymethylbilane + 4 Ammonium in the cytosol. Hydroxymethylbilane Synthase (EC 2.5.1.61, 4.3.1.8), encoded by HMPREF0023_RS12350. Rhea 13188; KEGG R00084; MetaNetX MNXR100658.
- Hydroxymethylbilane → H2O + Uroporphyrinogen III in the cytosol. Uroporphyrinogen-Iii Synthase (EC 4.2.1.75), encoded by HMPREF0023_RS12355. KEGG R03165; MetaNetX MNXR105139.
- 4 H+ + Uroporphyrinogen III → 4 CO2 + Coproporphyrinogen III in the cytosol. Uroporphyrinogen Decarboxylase (Uroporphyrinogen Iii) (EC 4.1.1.37), encoded by HMPREF0023_RS01160. KEGG R03197; MetaNetX MNXR105140.
- Coproporphyrinogen III + 2 H+ + O2 → 2 CO2 + 2 H2O + Protoporphyrinogen IX in the cytosol. Coproporphyrinogen Oxidase (O2 Required) (EC 1.3.3.3), encoded by HMPREF0023_RS03235. Rhea 18260; KEGG R03220; MetaNetX MNXR96880.
- UroporphyrinogenI + 4 H+ → 4 CO2 + Coproporphyrinogen I in the cytosol. uroporphyrinogen decarboxylase (uroporphyrinogen I) (EC 4.1.1.37), encoded by HMPREF0023_RS01160. MetaNetX MNXR5289.